One subsystem of TRUNC_070 (petemeng/metagenomics-best-practices), a genome-scale metabolic model of an organism or community that the file does not name: 7 reactions and 1 gene.

1. fumarate reductase, EC 1.3.5.1
   Fumarate + Menaquinol 8 → Succinate + Menaquinone 8  (cytosol)
   Genes: TRUNC_070__k141_16170_11

2. fumarate reductase complex (i.e. FRD, involved in anaerobic respiration, repressed in aerobic respiration), EC 1.3.5.1
   Succinate + Ubiquinone-8 → Fumarate + Ubiquinol-8  (cytosol)
   Genes: TRUNC_070__k141_16170_11

3. fumarate reductase, EC 1.3.5.1
   Fumarate + 2-Demethylmenaquinol 8 → Succinate + 2-Demethylmenaquinone 8  (cytosol)
   Genes: TRUNC_070__k141_16170_11

4. Succinic dehydrogenase, EC 1.3.5.1
   Succinate + Ubiquinone-6 → Fumarate + Ubiquinol-6  (cytosol)
   Genes: TRUNC_070__k141_16170_11

5. fumarate reductase, EC 1.3.5.1
   Fumarate + Menaquinol6 → Succinate + Menaquinone6  (cytosol)
   Genes: TRUNC_070__k141_16170_11

6. succinate dehydrogenase (menaquinol 7:0 proton), EC 1.3.5.1
   Fumarate [cytosol] + mql7 [extracellular space] ⇌ Succinate [cytosol] + Menaquinone 7 [extracellular space]
   Genes: TRUNC_070__k141_16170_11

7. succinate dehydrogenase (methylmenaquinol 7: 0proton), EC 1.3.5.1
   Fumarate [cytosol] + methymenaquinol 7 [extracellular space] → Succinate [cytosol] + methylmenaquinone 7 [extracellular space]
   Genes: TRUNC_070__k141_16170_11

Subsystem: succinate to chytochrome c oxidase via cytochrome c6